Histidine metabolism in an organism or community that the file does not name
Subsystem of E. coli iJR904 (bioasp/meneco-pp), a genome-scale metabolic model of an organism or community that the file does not name. It holds 7 reactions.
The model file names no subsystems; reactions are grouped by the subsystem or pathway that their identifiers have in BiGG, VMH, KEGG or MetaCyc, so a group may be only a fragment of its pathway.

1. Imidazoleglycerol-phosphate dehydratase, EC 4.2.1.19
   D-erythro-1-(Imidazol-4-yl)glycerol 3-phosphate => 3-(Imidazol-4-yl)-2-oxopropyl phosphate + H2O  (cytosol)

2. Histidinol-phosphate transaminase, EC 2.6.1.9
   glu-L + 3-(Imidazol-4-yl)-2-oxopropyl phosphate => 2-Oxoglutarate + L-Histidinol phosphate  (cytosol)

3. Histidinol-phosphatase, EC 3.1.3.15
   H2O + L-Histidinol phosphate => Phosphate + L-Histidinol  (cytosol)

4. Histidinol dehydrogenase, EC 1.1.1.23
   H2O + L-Histidinol + 2 Nicotinamide adenine dinucleotide => 3 H+ + his-L + 2 Nicotinamide adenine dinucleotide - reduced  (cytosol)

5. Phosphoribosyl-ATP pyrophosphatase, EC 3.6.1.31
   H2O + 1-(5-Phosphoribosyl)-ATP => 1-(5-Phosphoribosyl)-AMP + H+ + Diphosphate  (cytosol)

6. Phosphoribosyl-AMP cyclohydrolase, EC 3.5.4.19
   H2O + 1-(5-Phosphoribosyl)-AMP => 1-(5-Phosphoribosyl)-5-[(5-phosphoribosylamino)methylideneamino]imidazole-4-carboxamide  (cytosol)

7. Phosphoribosylpyrophosphate synthetase, EC 2.7.6.1
   ATP C10H12N5O13P3 + Alpha-D-Ribose 5-phosphate <=> H+ + AMP C10H12N5O7P + 5-Phospho-alpha-D-ribose 1-diphosphate  (cytosol)